Pathway: Oxidative phosphorylation - Pseudonocardia sp. EC080610-09
KEGG pathway pseq00190
Organism: Pseudonocardia sp. EC080610-09 (Prokaryotes > Bacteria > Actinomycetota > Pseudonocardia)
Projected from a reference pathway through KEGG orthologs, so not all of it need apply to this organism.
Class: Metabolism > Energy metabolism

## Reactions
* Succinate + Quinone => Fumarate + Hydroquinone. Quinone + Succinate <=> Hydroquinone + Fumarate (R02164, EC 1.3.5.1). Catalysed by succinate dehydrogenase flavoprotein subunit: sdhA (AD006_25585), sdhA (AD006_25600); succinate dehydrogenase iron-sulfur subunit: AD006_25580, AD006_25595; succinate dehydrogenase cytochrome b subunit: AD006_25605.
* Ubiquinone + NADH + H+ => Ubiquinol + NAD+. Ubiquinone + NADH + H+ + 4 H+ <=> Ubiquinol + NAD+ + 4 H+ (R11945, EC 7.1.1.2). Catalysed by NADH-quinone oxidoreductase subunit A: AD006_08895; NADH-quinone oxidoreductase subunit C: AD006_08905; NADH-quinone oxidoreductase subunit D: AD006_08910; NADH-quinone oxidoreductase subunit E: AD006_08915; NADH-quinone oxidoreductase subunit F: AD006_08920, AD006_18830; NADH-quinone oxidoreductase subunit G: AD006_08925; NADH-quinone oxidoreductase subunit H: AD006_08930; NADH-quinone oxidoreductase subunit I: AD006_08935; NADH-quinone oxidoreductase subunit J: AD006_08940; NADH-quinone oxidoreductase subunit K: AD006_08945; NADH-quinone oxidoreductase subunit L: AD006_08950; NADH-quinone oxidoreductase subunit M: AD006_08955; NADH-quinone oxidoreductase subunit N: AD006_08960.

## Other genes on the map
* AD006_17970: NADH dehydrogenase [K03885; EC 1.6.5.9]
* AD006_27275: NADH dehydrogenase [K03885; EC 1.6.5.9]
* AD006_06815: hypothetical protein [K03885; EC 1.6.5.9]
* AD006_14825: menaquinol-cytochrome C reductase [K03890; EC 7.1.1.8]
* AD006_14830: menaquinol-cytochrome C reductase [K03891; EC 7.1.1.8]
* AD006_14820: cytochrome C [K03889; EC 7.1.1.8]
* AD006_17025: protoheme IX farnesyltransferase [K02257; EC 2.5.1.141]
* AD006_14980: cytochrome C oxidase subunit IV [K27109; EC 7.1.1.9]
* AD006_14815: cytochrome B [K02276; EC 7.1.1.9]
* AD006_31095: cytochrome C oxidase subunit 1 [K02274; EC 7.1.1.9]
* AD006_18940: cytochrome C oxidase subunit 1 [K02274; EC 7.1.1.9]
* AD006_27805: cytochrome C oxidase subunit 1 [K02274; EC 7.1.1.9]
* AD006_14975: cytochrome C oxidase subunit II [K02275; EC 7.1.1.9]
* AD006_17060: cytochrome C oxidase [K02259; EC 1.17.99.9]
* AD006_20220: cytochrome BD ubiquinol oxidase subunit I [K00425; EC 7.1.1.7]
* AD006_12985: cytochrome BD ubiquinol oxidase subunit I [K00425; EC 7.1.1.7]
* AD006_20225: cytochrome C oxidase assembly protein [K00426; EC 7.1.1.7]
* AD006_12980: cytochrome C oxidase assembly protein [K00426; EC 7.1.1.7]
* AD006_10925: ATP synthase F0F1 subunit alpha [K02111; EC 7.1.2.2, 7.2.2.1]
* AD006_10935: ATP F0F1 synthase subunit beta [K02112; EC 7.1.2.2, 7.2.2.1]
* AD006_10930: ATP synthase F0F1 subunit gamma [K02115]
* AD006_10920: ATP synthase F1 subunit delta [K02113]
* AD006_10940: ATP synthase F0F1 subunit epsilon [K02114]
* AD006_10905: ATP synthase subunit A [K02108]
* AD006_10915: ATP synthase F0F1 subunit B [K02109]
* AD006_10910: ATP F0F1 synthase subunit C [K02110]
* AD006_07075: inorganic pyrophosphatase [K01507; EC 3.6.1.1]
* AD006_11770: polyphosphate kinase [K00937; EC 2.7.4.1]
* AD006_02150: polyphosphate kinase [K22468; EC 2.7.4.34]
* AD006_03330: polyphosphate kinase [K22468; EC 2.7.4.34]
* AD006_15535: polyphosphate kinase [K22468; EC 2.7.4.34]

## Modules complete in this genome
* Cytochrome bc1 complex respiratory unit (M00151)
* Cytochrome c oxidase, prokaryotes (M00155)
* F-type ATPase, prokaryotes and chloroplasts (M00157)
